Aflatoxin biosynthesis in Singulisphaera acidiphila (strain ATCC BAA-1392 / DSM 18658 / VKM B-2454 / MOB10)
Subsystem of Path2Models BMID000000142412, a genome-scale metabolic model of Singulisphaera acidiphila (strain ATCC BAA-1392 / DSM 18658 / VKM B-2454 / MOB10). It holds 1 reaction and 4 genes.
The model assigns no subsystems; reactions are grouped by the KEGG pathway of their KEGG reaction, so a group may be only a fragment of its pathway. Arrows are two-way because the pipeline did not curate directions.

reaction | equation | compartment | EC | gene rule | PMID
MNXR358_i: Acetyl-CoA:carbon-dioxide ligase (ADP-forming) | H(+) + malonyl-CoA(5-) + ADP + phosphate <=> acetyl-CoA(4-) + ATP + bicarbonate | intracellular | 6.4.1.2 | Sinac_1509 or Sinac_3208 or Sinac_3770 or Sinac_3771 | -